Cardiolipin Biosynthesis CL(i-13:0/i-24:0/i-17:0/i-21:0) (SMP0060714, PW061664)

Organism: Homo sapiens
Category: Disease

Summary:
Cardiolipin (CL) is an important component of the inner mitochondrial membrane where it constitutes about 20% of the total lipid composition. It is essential for the optimal function of numerous enzymes that are involved in mitochondrial energy metabolism. (Wikipedia) Cardiolipin biosynthesis occurs mainly in the mitochondria, but there also exists an alternative synthesis route for CDP-diacylglycerol that takes place in the endoplasmic reticulum. This second route may supplement this pathway. All membrane-localized enzymes are coloured dark green in the image. First, dihydroxyacetone phosphate (or glycerone phosphate) from glycolysis is used by the cytosolic enzyme glycerol-3-phosphate dehydrogenase [NAD(+)] to synthesize sn-glycerol 3-phosphate. Second, the mitochondrial outer membrane enzyme glycerol-3-phosphate acyltransferase esterifies an acyl-group to the sn-1 position of sn-glycerol 3-phosphate to form 1-acyl-sn-glycerol 3-phosphate (lysophosphatidic acid or LPA). Third, the enzyme 1-acyl-sn-glycerol-3-phosphate acyltransferase converts LPA into phosphatidic acid (PA or 1,2-diacyl-sn-glycerol 3-phosphate) by esterifying an acyl-group to the sn-2 position of the glycerol backbone. PA is then transferred to the inner mitochondrial membrane to continue cardiolipin synthesis. Fourth, magnesium-dependent phosphatidate cytidylyltransferase catalyzes the conversion of PA into CDP-diacylglycerol. Fifth, CDP-diacylglycerol--glycerol-3-phosphate 3-phosphatidyltransferase synthesizes phosphatidylglycerophosphate (PGP). Sixth, phosphatidylglycerophosphatase and protein-tyrosine phosphatase dephosphorylates PGP to form phosphatidylglycerol (PG). Last, cardiolipin synthase catalyzes the synthesis of cardiolipin by transferring a phosphatidyl group from a second CDP-diacylglycerol to PG. It requires a divalent metal cation cofactor. Newly synthesized cardiolipins undergo remodeling, a process carried out by the enzyme tafazzin. A mutated tafazzin gene disrupts this post-synthetic remodeling and causes Barth syndrome (BTHS), an X-linked human disease (PMID: 16973164). BTHS patients seem to lack acyl specificity and consequently, many potential cardiolipin species can exist (PMID: 16226238).

Reactions and transport:
1. NADH + Dihydroxyacetone phosphate + Hydrogen Ion => NAD + Glycerol 3-phosphate; catalyst: Glycerol-3-phosphate dehydrogenase [NAD(+)], cytoplasmic (GPD1)
2. Isotridecanoyl-CoA + Glycerol 3-phosphate => Coenzyme A + LPA(i-13:0/0:0); catalyst: Glycerol-3-phosphate acyltransferase 1, mitochondrial (GPAM)
3. Isotetracosanoyl-CoA + LPA(i-13:0/0:0) => Coenzyme A + PA(i-13:0/i-24:0); catalyst: 1-acyl-sn-glycerol-3-phosphate acyltransferase epsilon (AGPAT5)
4. Cytidine triphosphate + PA(i-13:0/i-24:0) => CDP-DG(i-13:0/i-24:0) + Pyrophosphate; catalyst: Phosphatidate cytidylyltransferase 2 (CDS2); EC 2.7.7.41
5. CDP-DG(i-13:0/i-24:0) + Glycerol 3-phosphate => Cytidine monophosphate + PGP(i-13:0/i-24:0); catalyst: CDP-diacylglycerol--glycerol-3-phosphate 3-phosphatidyltransferase, mitochondrial (PGS1); EC 2.7.8.5
6. Water + PGP(i-13:0/i-24:0) => PG(i-13:0/i-24:0) + Phosphate; catalyst: Phosphatidylglycerophosphatase and protein-tyrosine phosphatase 1 (PTPMT1)
7. PG(i-13:0/i-24:0) + CDP-DG(i-17:0/i-21:0) => Cytidine monophosphate + CL(i-13:0/i-24:0/i-17:0/i-21:0); catalyst: Cardiolipin synthase (CRLS1)

Linked pathways:
Glycolysis via Dihydroxyacetone phosphate

Proteins:
Phosphatidate cytidylyltransferase 2 (CDS2, O95674); Cardiolipin synthase (CRLS1, Q9UJA2); CDP-diacylglycerol--glycerol-3-phosphate 3-phosphatidyltransferase, mitochondrial (PGS1, Q32NB8); Glycerol-3-phosphate acyltransferase 1, mitochondrial (GPAM, Q9HCL2); Glycerol-3-phosphate dehydrogenase [NAD(+)], cytoplasmic (GPD1, P21695); Phosphatidylglycerophosphatase and protein-tyrosine phosphatase 1 (PTPMT1, Q8WUK0); 1-acyl-sn-glycerol-3-phosphate acyltransferase epsilon (AGPAT5, Q9NUQ2)

Metabolites:
CDP-DG(i-13:0/i-24:0); CDP-DG(i-17:0/i-21:0); CL(i-13:0/i-24:0/i-17:0/i-21:0); Coenzyme A; Cytidine monophosphate; Cytidine triphosphate; Dihydroxyacetone phosphate; Glycerol 3-phosphate; Hydrogen Ion; Isotetracosanoyl-CoA; Isotridecanoyl-CoA; LPA(i-13:0/0:0); NAD; NADH; PA(i-13:0/i-24:0); PG(i-13:0/i-24:0); PGP(i-13:0/i-24:0); Phosphate; Pyrophosphate; Water

References:
PMID 16678169, PMID 21173190, PMID 22409430, PMID 18238778, PMID 16460752, PMID 24549054, PMID 7772607, PMID 14702039, PMID 17974005